Selenocompound metabolism in Rickettsia conorii str. Malish 7
Subsystem of 272944.4 (emmamglass/ProbioticsAndWomensHealth), a genome-scale metabolic model of Rickettsia conorii str. Malish 7. It holds 4 reactions and 11 genes.
The model file names no subsystems; reactions are grouped by the subsystem or pathway that their identifiers have in BiGG, VMH, KEGG or MetaCyc, so a group may be only a fragment of its pathway.
Gene identifiers with a prefix, such as bsym:CIT39_26695, appear to be sequence matches in KEGG and can belong to other species.

1. ATP:selenate adenylyltransferase (rxn23129_c), EC 2.7.7.4
   Selenate + ATP <=> PPi + Adenylylselenate  (cytosol)
   Genes: bsym:CIT39_26695 or mpri:MP3633_1963 or bju:BJ6T_83700 or sno:Snov_3279 or pmob:HG718_01310

2. Hydrogen selenide:NADP+ oxidoreductase (rxn32752_c), EC 1.8.1.-, 1.8.1.9
   Selenite + 3 NADPH + 4 H+ <=> Selenide + 3 H2O + 3 NADP  (cytosol)
   Genes: msal:DSM43276_02439 or sali:L593_11230 or ipo:Ilyop_2474 or rco:RC0618 or rco:RC0637

3. methaneselenol:NADP+ oxidoreductase (rxn16213_c), EC 1.8.1.9
   Methylselenic acid + 2 NADPH + 3 H+ <=> Methaneselenol + 2 H2O + 2 NADP  (cytosol)
   Genes: msal:DSM43276_02439 or sali:L593_11230 or ipo:Ilyop_2474 or rco:RC0618 or rco:RC0637

4. 5-methyltetrahydropteroyltri-L-glutamate:L-selenohomocysteine Se-methyltransferase (rxn16206_c), EC 2.1.1.13, 2.1.1.14
   5-Methyltetrahydropteroyltri-L-glutamate + Selenohomocysteine <=> Tetrahydropteroyltri-L-glutamate + Selenomethionine  (cytosol)
   Genes: daa:AKL17_2636

Genes: bsym:CIT39_26695, mpri:MP3633_1963, bju:BJ6T_83700, sno:Snov_3279, pmob:HG718_01310, msal:DSM43276_02439, sali:L593_11230, ipo:Ilyop_2474, rco:RC0618, rco:RC0637, daa:AKL17_2636